AGORA2 Staphylococcus aureus M0460: Glutathione metabolism
Organism: Staphylococcus aureus M0460
6 reactions and 4 genes.

1. (5-Glutamyl)-peptide:amino-acid 5-glutamyltransferase (5GLUP5T1), EC 2.3.2.2
   L-3-Cyanoalanine + L-glutamate + H+ <=> gamma-Glutamyl-beta-cyanoalanine + H2O  (cytosol)
   Genes: B965_RS16090

2. (5-Glutamyl)-peptide:amino-acid 5-glutamyltransferase (5GLUP5T2), EC 2.3.2.2
   L-3-Cyanoalanine + L-glutamate + 2 H+ => gamma-Glutamyl-3-aminopropiononitrile + CO2 + H2O  (cytosol)
   Genes: B965_RS16090

3. Alanyl Aminopeptidase (Cys-Gly) (AMPTASECG), EC 3.4.11.1, 3.4.11.2, 3.4.11.23, 3.4.13.-, 3.4.13.18
   L-cysteinylglycine + H2O => L-cysteine + Glycine  (cytosol)
   Genes: B965_RS11115 or B965_RS05970 or B965_RS08870

4. Gamma-Glutamylcysteine Synthetase (GLUCYS), EC 6.3.2.2
   ATP + L-cysteine + L-glutamate => ADP + gamma-L-Glutamyl-L-cysteine + H+ + phosphate  (cytosol)

5. Glutathione Synthetase (GTHS), EC 6.3.2.3
   ATP + gamma-L-Glutamyl-L-cysteine + Glycine => ADP + Reduced glutathione + H+ + phosphate  (cytosol)

6. Gamma-glutamyltransferase (GGTA), EC 2.3.2.2
   L-cysteinylglycine + L-glutamate => Reduced glutathione + H2O  (cytosol)
   Genes: B965_RS16090